Path2Models BMID000000142596: Naphthalene degradation
Organism: Haemophilus influenzae (strain R2866)
2 reactions and 1 gene.
The model assigns no subsystems; reactions are grouped by the KEGG pathway of their KEGG reaction, so a group may be only a fragment of its pathway. Arrows are two-way because the pipeline did not curate directions.

- H(+) + NADH(2-) + 1-naphthaldehyde <-> (1-naphthyl)methanol + NAD(+) in the intracellular. 1-hydroxymethylnaphthalene:NAD+ oxidoreductase (EC 1.1.1.1), encoded by R2866_0404. KEGG R06917.
- H(+) + NADH(2-) + 2-naphthaldehyde <-> (2-naphthyl)methanol + NAD(+) in the intracellular. (2-naphthyl)methanol:NAD+ oxidoreductase (EC 1.1.1.1, 1.1.1.90), encoded by R2866_0404. KEGG R06927.